Biosynthesis of cofactors - Actinosynnema mirum (part 1 of 2)
KEGG pathway ami01240
Organism: Actinosynnema mirum (Prokaryotes > Bacteria > Actinomycetota > Actinosynnema)
Projected from a reference pathway through KEGG orthologs, so not all of it need apply to this organism.
Class: Pathway map

[Heme biosynthesis, plants and bacteria, glutamate => heme (module M00121, complete in this genome)]
Step 1: L-Glutamate => L-Glutamyl-tRNA(Glu). tRNA(Glu) + L-Glutamate + ATP <=> L-Glutamyl-tRNA(Glu) + Diphosphate + AMP (R05578, EC 6.1.1.17). Catalysed by glutamyl-tRNA synthetase: Amir_6009.
Step 2: L-Glutamyl-tRNA(Glu) => (S)-4-Amino-5-oxopentanoate. L-Glutamyl-tRNA(Glu) + NADPH + H+ <=> (S)-4-Amino-5-oxopentanoate + tRNA(Glu) + NADP+ (R04109, EC 1.2.1.70). Catalysed by glutamyl-tRNA reductase: Amir_6730.
Step 3: (S)-4-Amino-5-oxopentanoate => 5-Aminolevulinate. 5-Aminolevulinate <=> (S)-4-Amino-5-oxopentanoate (R02272, EC 5.4.3.8). Catalysed by glutamate-1-semialdehyde 2,1-aminomutase: Amir_3134, Amir_6719.
Step 4: 5-Aminolevulinate => Porphobilinogen. 2 5-Aminolevulinate <=> Porphobilinogen + 2 H2O (R00036, EC 4.2.1.24). Catalysed by porphobilinogen synthase: Amir_6727.
Step 5: Porphobilinogen => Hydroxymethylbilane. 4 Porphobilinogen + H2O <=> Hydroxymethylbilane + 4 Ammonia (R00084, EC 2.5.1.61). Catalysed by hydroxymethylbilane synthase: Amir_6729.
Step 6: Hydroxymethylbilane => Uroporphyrinogen III. Hydroxymethylbilane <=> Uroporphyrinogen III + H2O (R03165, EC 4.2.1.75). Catalysed by uroporphyrinogen-III synthase: Amir_0840; uroporphyrinogen III methyltransferase / synthase: Amir_6728.
Step 7: Uroporphyrinogen III => Coproporphyrinogen III. Uroporphyrinogen III <=> Coproporphyrinogen III + 4 CO2 (R03197, EC 4.1.1.37). Catalysed by uroporphyrinogen decarboxylase: Amir_1552.
Step 8: Coproporphyrinogen III => Protoporphyrinogen IX. Coproporphyrinogen III + 2 S-Adenosyl-L-methionine <=> Protoporphyrinogen IX + 2 CO2 + 2 L-Methionine + 2 5'-Deoxyadenosine (R06895, EC 1.3.98.3). Catalysed by oxygen-independent coproporphyrinogen III oxidase: Amir_4879.
Step 9: Protoporphyrinogen IX => Protoporphyrin. Protoporphyrinogen IX + 3 Oxygen <=> Protoporphyrin + 3 Hydrogen peroxide (R03222, EC 1.3.3.4). Catalysed by protoporphyrinogen/coproporphyrinogen III oxidase: Amir_1553, Amir_3831.
Step 10: Protoporphyrin => Heme. Protoporphyrin + Fe2+ <=> Heme + 2 H+ (R00310, EC 4.98.1.1). Catalysed by protoporphyrin/coproporphyrin ferrochelatase: Amir_2182.

[Cobalamin biosynthesis, cobyrinate a,c-diamide => cobalamin (module M00122, complete in this genome)]
Step 1: Cob(II)yrinate a,c diamide => Adenosyl cobyrinate a,c diamide. 2 ATP + 2 Cob(II)yrinate a,c diamide + [Reduced NADPH---hemoprotein reductase] <=> 2 Triphosphate + 2 Adenosyl cobyrinate a,c diamide + [Oxidized NADPH---hemoprotein reductase] (R12184, EC 2.5.1.17). Catalysed by cob(I)alamin adenosyltransferase: Amir_6133; cob(I)alamin adenosyltransferase: Amir_5860.
Step 2: Adenosyl cobyrinate a,c diamide => Adenosyl cobyrinate hexaamide. Adenosyl cobyrinate a,c diamide + 4 L-Glutamine + 4 ATP + 4 H2O <=> Adenosyl cobyrinate hexaamide + 4 L-Glutamate + 4 Orthophosphate + 4 ADP (R05225, EC 6.3.5.10). Catalysed by adenosylcobyric acid synthase: Amir_5883.
Step 3: Adenosyl cobyrinate hexaamide => Adenosyl cobinamide. ATP + Adenosyl cobyrinate hexaamide + (R)-1-Aminopropan-2-ol <=> ADP + Orthophosphate + Adenosyl cobinamide (R07302, EC 6.3.1.10). Catalysed by adenosylcobinamide-phosphate synthase: Amir_0872.
Step 4: Adenosyl cobinamide => Adenosyl cobinamide phosphate. Adenosyl cobinamide + ATP <=> Adenosyl cobinamide phosphate + ADP (R05221, EC 2.7.1.156). Catalysed by adenosylcobinamide kinase / adenosylcobinamide-phosphate guanylyltransferase: Amir_1359. Alternatively: Adenosyl cobinamide + GTP <=> Adenosyl cobinamide phosphate + GDP (R06558, EC 2.7.1.156). Catalysed by adenosylcobinamide kinase / adenosylcobinamide-phosphate guanylyltransferase: Amir_1359.
Alternative to steps 3-4: Adenosyl cobyrinate hexaamide => Adenosyl cobinamide phosphate. Adenosyl cobyrinate hexaamide + D-1-Aminopropan-2-ol O-phosphate + ATP <=> Adenosyl cobinamide phosphate + ADP + Orthophosphate (R06529, EC 6.3.1.10). Catalysed by adenosylcobinamide-phosphate synthase: Amir_0872.
Step 5: Adenosyl cobinamide phosphate => Adenosine-GDP-cobinamide. Adenosyl cobinamide phosphate + GTP <=> Adenosine-GDP-cobinamide + Diphosphate (R05222, EC 2.7.7.62). Catalysed by adenosylcobinamide kinase / adenosylcobinamide-phosphate guanylyltransferase: Amir_1359.
Step 6: New starting compound: Dimethylbenzimidazole => N1-(5-Phospho-alpha-D-ribosyl)-5,6-dimethylbenzimidazole. Nicotinate D-ribonucleotide + Dimethylbenzimidazole <=> Nicotinate + N1-(5-Phospho-alpha-D-ribosyl)-5,6-dimethylbenzimidazole + H+ (R04148, EC 2.4.2.21). Catalysed by nicotinate-nucleotide--dimethylbenzimidazole phosphoribosyltransferase: Amir_1358.
Step 7: N1-(5-Phospho-alpha-D-ribosyl)-5,6-dimethylbenzimidazole => alpha-Ribazole. N1-(5-Phospho-alpha-D-ribosyl)-5,6-dimethylbenzimidazole + H2O <=> alpha-Ribazole + Orthophosphate (R04594, EC 3.1.3.73). Catalysed by ribonuclease H / adenosylcobalamin/alpha-ribazole phosphatase: Amir_0881.
Step 8: Adenosine-GDP-cobinamide + alpha-Ribazole => Cobamide coenzyme. Cobamide coenzyme + GMP <=> Adenosine-GDP-cobinamide + alpha-Ribazole (R05223, EC 2.7.8.26). Catalysed by adenosylcobinamide-GDP ribazoletransferase: Amir_1357.

[Heme biosynthesis, bacteria, glutamyl-tRNA => coproporphyrin III => heme (module M00926, complete in this genome)]
Step 1: L-Glutamyl-tRNA(Glu) => (S)-4-Amino-5-oxopentanoate. Reaction R04109 (Amir_6730), as in step 2 of module M00121.
Step 2: (S)-4-Amino-5-oxopentanoate => 5-Aminolevulinate. Reaction R02272 (Amir_3134, Amir_6719), as in step 3 of module M00121.
Step 3: 5-Aminolevulinate => Porphobilinogen. Reaction R00036 (Amir_6727), as in step 4 of module M00121.
Step 4: Porphobilinogen => Hydroxymethylbilane. Reaction R00084 (Amir_6729), as in step 5 of module M00121.
Step 5: Hydroxymethylbilane => Uroporphyrinogen III. Reaction R03165 (Amir_0840, Amir_6728), as in step 6 of module M00121.
Step 6: Uroporphyrinogen III => Coproporphyrinogen III. Reaction R03197 (Amir_1552), as in step 7 of module M00121.
Step 7: Coproporphyrinogen III => Coproporphyrin III. Coproporphyrinogen III + 3 Oxygen <=> Coproporphyrin III + 3 Hydrogen peroxide (R04178, EC 1.3.3.15). Catalysed by protoporphyrinogen/coproporphyrinogen III oxidase: Amir_1553, Amir_3831.
Step 8: Coproporphyrin III => Fe-coproporphyrin III. Fe-coproporphyrin III + 2 H+ <=> Coproporphyrin III + Fe2+ (R11329, EC 4.99.1.9). Catalysed by protoporphyrin/coproporphyrin ferrochelatase: Amir_2182.
Step 9: Fe-coproporphyrin III => Heme. Fe-coproporphyrin III + 2 Hydrogen peroxide <=> Heme + 2 CO2 + 4 H2O (R11522, EC 1.3.98.5). Catalysed by hydrogen peroxide-dependent heme synthase: Amir_1554.

[Siroheme biosynthesis, glutamyl-tRNA => siroheme (module M00846, complete in this genome)]
Step 1: L-Glutamyl-tRNA(Glu) => (S)-4-Amino-5-oxopentanoate. Reaction R04109 (Amir_6730), as in step 2 of module M00121.
Step 2: (S)-4-Amino-5-oxopentanoate => 5-Aminolevulinate. Reaction R02272 (Amir_3134, Amir_6719), as in step 3 of module M00121.
Step 3: 5-Aminolevulinate => Porphobilinogen. Reaction R00036 (Amir_6727), as in step 4 of module M00121.
Step 4: Porphobilinogen => Hydroxymethylbilane. Reaction R00084 (Amir_6729), as in step 5 of module M00121.
Step 5: Hydroxymethylbilane => Uroporphyrinogen III. Reaction R03165 (Amir_0840, Amir_6728), as in step 6 of module M00121.
Step 6: Uroporphyrinogen III => Precorrin 2. 2 S-Adenosyl-L-methionine + Uroporphyrinogen III <=> 2 S-Adenosyl-L-homocysteine + Precorrin 2 (R03194, EC 2.1.1.107). Catalysed by uroporphyrin-III C-methyltransferase / precorrin-2 dehydrogenase / sirohydrochlorin ferrochelatase: Amir_5854; uroporphyrinogen III methyltransferase / synthase: Amir_6728.
Step 7: Precorrin 2 => Sirohydrochlorin. Precorrin 2 + NAD+ <=> Sirohydrochlorin + NADH + H+ (R03947, EC 1.3.1.76). Catalysed by uroporphyrin-III C-methyltransferase / precorrin-2 dehydrogenase / sirohydrochlorin ferrochelatase: Amir_5854.
Step 8: Sirohydrochlorin => Siroheme. Siroheme + 2 H+ <=> Fe2+ + Sirohydrochlorin (R02864, EC 4.99.1.4). Catalysed by uroporphyrin-III C-methyltransferase / precorrin-2 dehydrogenase / sirohydrochlorin ferrochelatase: Amir_5854.

[Pyrimidine ribonucleotide biosynthesis, UMP => UDP/UTP,CDP/CTP (module M00052, complete in this genome)]
Step 1: UMP <=> UDP. ATP + UMP <=> ADP + UDP (R00158, EC 2.7.4.22). Catalysed by uridylate kinase: Amir_5909.
Step 2: UDP <=> UTP. ATP + UDP <=> ADP + UTP (R00156, EC 2.7.4.6). Catalysed by nucleoside-diphosphate kinase: Amir_1172.
Step 3: UTP => CTP. ATP + UTP + Ammonia <=> ADP + Orthophosphate + CTP (R00571, EC 6.3.4.2). Catalysed by CTP synthase: Amir_5435. Alternatively: ATP + UTP + L-Glutamine + H2O <=> ADP + Orthophosphate + CTP + L-Glutamate (R00573, EC 6.3.4.2). Catalysed by CTP synthase: Amir_5435.
Step 4: CTP <=> CDP. ATP + CDP <=> ADP + CTP (R00570, EC 2.7.4.6). Catalysed by nucleoside-diphosphate kinase: Amir_1172.

[NAD biosynthesis, aspartate => quinolinate => NAD (module M00115, complete in this genome)]
Step 1: L-Aspartate => Iminoaspartate. L-Aspartate + Oxygen <=> Iminoaspartate + Hydrogen peroxide (R00481, EC 1.4.3.16). Catalysed by L-aspartate oxidase: Amir_5729.
Step 2: Iminoaspartate => Quinolinate. Quinolinate + 2 H2O + Orthophosphate <=> Iminoaspartate + Glycerone phosphate (R04292, EC 2.5.1.72). Catalysed by quinolinate synthase: Amir_5730.
Step 3: Quinolinate => Nicotinate D-ribonucleotide. Nicotinate D-ribonucleotide + Diphosphate + CO2 <=> Quinolinate + 5-Phospho-alpha-D-ribose 1-diphosphate (R03348, EC 2.4.2.19). Catalysed by nicotinate-nucleotide pyrophosphorylase (carboxylating): Amir_5728.
Step 4: Nicotinate D-ribonucleotide => Deamino-NAD+. ATP + Nicotinate D-ribonucleotide <=> Diphosphate + Deamino-NAD+ (R03005, EC 2.7.7.18). Catalysed by nicotinate-nucleotide adenylyltransferase: Amir_1197.
Step 5: Deamino-NAD+ => NAD+. ATP + Deamino-NAD+ + L-Glutamine + H2O <=> AMP + Diphosphate + NAD+ + L-Glutamate (R00257, EC 6.3.5.1). Catalysed by NAD+ synthase (glutamine-hydrolysing): Amir_0908.

[Pantothenate biosynthesis, valine/L-aspartate => pantothenate (module M00119, complete in this genome)]
Step 1: L-Valine <=> 3-Methyl-2-oxobutanoic acid. L-Valine + 2-Oxoglutarate <=> 3-Methyl-2-oxobutanoic acid + L-Glutamate (R01214, EC 2.6.1.42). Catalysed by branched-chain amino acid aminotransferase: Amir_1356, Amir_4909.
Step 2: 3-Methyl-2-oxobutanoic acid => 2-Dehydropantoate. 5,10-Methylenetetrahydrofolate + 3-Methyl-2-oxobutanoic acid + H2O <=> Tetrahydrofolate + 2-Dehydropantoate (R01226, EC 2.1.2.11). Catalysed by 3-methyl-2-oxobutanoate hydroxymethyltransferase: Amir_0904.
Step 3: 2-Dehydropantoate => (R)-Pantoate. (R)-Pantoate + NADP+ <=> 2-Dehydropantoate + NADPH + H+ (R02472, EC 1.1.1.169). Catalysed by 2-dehydropantoate 2-reductase: Amir_3712.
Step 4: New starting compound: L-Aspartate => beta-Alanine. L-Aspartate <=> beta-Alanine + CO2 (R00489, EC 4.1.1.11). Catalysed by aspartate 1-decarboxylase: Amir_0326.
Step 5: (R)-Pantoate + beta-Alanine => Pantothenate. ATP + (R)-Pantoate + beta-Alanine <=> AMP + Diphosphate + Pantothenate (R02473, EC 6.3.2.1). Catalysed by pantoate--beta-alanine ligase: Amir_0325.

[Coenzyme A biosynthesis, pantothenate => CoA (module M00120, complete in this genome)]
Step 1: Pantothenate => D-4'-Phosphopantothenate. ATP + Pantothenate <=> ADP + D-4'-Phosphopantothenate (R03018, EC 2.7.1.33). Catalysed by type III pantothenate kinase: Amir_0327.
Step 2: D-4'-Phosphopantothenate => (R)-4'-Phosphopantothenoyl-L-cysteine. CTP + D-4'-Phosphopantothenate + L-Cysteine <=> CMP + Diphosphate + (R)-4'-Phosphopantothenoyl-L-cysteine (R04231, EC 6.3.2.5). Catalysed by phosphopantothenoylcysteine decarboxylase / phosphopantothenate---cysteine ligase: Amir_5236.
Step 3: (R)-4'-Phosphopantothenoyl-L-cysteine => Pantetheine 4'-phosphate. (R)-4'-Phosphopantothenoyl-L-cysteine <=> Pantetheine 4'-phosphate + CO2 (R03269, EC 4.1.1.36). Catalysed by phosphopantothenoylcysteine decarboxylase / phosphopantothenate---cysteine ligase: Amir_5236.
Step 4: Pantetheine 4'-phosphate => Dephospho-CoA. ATP + Pantetheine 4'-phosphate <=> Diphosphate + Dephospho-CoA (R03035, EC 2.7.7.3). Catalysed by pantetheine-phosphate adenylyltransferase: Amir_5968.
Step 5: Dephospho-CoA => CoA. ATP + Dephospho-CoA <=> ADP + CoA (R00130, EC 2.7.1.24). Catalysed by dephospho-CoA kinase: Amir_5520.

[Biotin biosynthesis, pimeloyl-ACP/CoA => biotin (module M00123, complete in this genome)]
Step 1: Pimeloyl-[acyl-carrier protein] => 8-Amino-7-oxononanoate. Pimeloyl-[acyl-carrier protein] + L-Alanine <=> 8-Amino-7-oxononanoate + Acyl-carrier protein + CO2 (R10124, EC 2.3.1.47). Catalysed by 8-amino-7-oxononanoate synthase: Amir_5864.
Step 2: New starting compound: Pimeloyl-CoA => 8-Amino-7-oxononanoate. Pimeloyl-CoA + L-Alanine <=> 8-Amino-7-oxononanoate + CoA + CO2 (R03210, EC 2.3.1.47). Catalysed by 8-amino-7-oxononanoate synthase: Amir_5864.
Step 3: 8-Amino-7-oxononanoate => 7,8-Diaminononanoate. S-Adenosyl-L-methionine + 8-Amino-7-oxononanoate <=> S-Adenosyl-4-methylthio-2-oxobutanoate + 7,8-Diaminononanoate (R03231, EC 2.6.1.62). Catalysed by adenosylmethionine---8-amino-7-oxononanoate aminotransferase: Amir_5742.
Step 4: 7,8-Diaminononanoate => Dethiobiotin. ATP + 7,8-Diaminononanoate + CO2 <=> ADP + Orthophosphate + Dethiobiotin (R03182, EC 6.3.3.3). Catalysed by dethiobiotin synthetase: Amir_5739.
Step 5: Dethiobiotin => Biotin. Dethiobiotin + Sulfur donor + 2 S-Adenosyl-L-methionine + 2 e- + 2 H+ <=> Biotin + 2 L-Methionine + 2 5'-Deoxyadenosine (R01078, EC 2.8.1.6). Catalysed by biotin synthase: Amir_5738.

[Adenine ribonucleotide biosynthesis, IMP => ADP,ATP (module M00049, complete in this genome)]
Step 1: IMP => N6-(1,2-Dicarboxyethyl)-AMP. GTP + IMP + L-Aspartate <=> GDP + Orthophosphate + N6-(1,2-Dicarboxyethyl)-AMP (R01135, EC 6.3.4.4). Catalysed by adenylosuccinate synthase: Amir_6908.
Step 2: N6-(1,2-Dicarboxyethyl)-AMP => AMP. N6-(1,2-Dicarboxyethyl)-AMP <=> Fumarate + AMP (R01083, EC 4.3.2.2). Catalysed by adenylosuccinate lyase: Amir_6888.
Step 3: AMP => ADP. ATP + AMP <=> 2 ADP (R00127, EC 2.7.4.3). Catalysed by adenylate kinase: Amir_6593.
Step 4: ADP => ATP. ATP + NDP <=> ADP + Nucleoside triphosphate (R00331, EC 2.7.4.6). Catalysed by nucleoside-diphosphate kinase: Amir_1172.

[Lipoic acid biosynthesis, plants and bacteria, octanoyl-ACP => dihydrolipoyl-E2/H (module M00881, complete in this genome)]
Step 1: Octanoyl-[acp] => [Lipoyl-carrier protein E2]-N6-octanoyl-L-lysine. Octanoyl-[acp] + Lipoyl-carrier protein E2 <=> [Lipoyl-carrier protein E2]-N6-octanoyl-L-lysine + Acyl-carrier protein (R12427, EC 2.3.1.181). Catalysed by lipoyl(octanoyl) transferase: Amir_1344.
Step 2: [Lipoyl-carrier protein E2]-N6-octanoyl-L-lysine => Enzyme N6-(dihydrolipoyl)lysine. [Lipoyl-carrier protein E2]-N6-octanoyl-L-lysine + [Fe-S] cluster scaffold protein carrying a [4Fe-4S]2+ cluster + 2 S-Adenosyl-L-methionine + 2 Reduced [2Fe-2S] ferredoxin + 8 H+ <=> Enzyme N6-(dihydrolipoyl)lysine + [Fe-S] cluster scaffold protein + 2 Hydrogen sulfide + 4 Fe2+ + 2 L-Methionine + 2 5'-Deoxyadenosine + 2 Oxidized [2Fe-2S] ferredoxin (R12423, EC 2.8.1.8). Catalysed by lipoyl synthase: Amir_1340.
Step 3: From the substrate of step 1: Octanoyl-[acp] => [Glycine cleavage system H]-N6-octanoyl-L-lysine. Octanoyl-[acp] + Glycine cleavage system H <=> [Glycine cleavage system H]-N6-octanoyl-L-lysine + Acyl-carrier protein (R12428, EC 2.3.1.181). Catalysed by lipoyl(octanoyl) transferase: Amir_1344.
Step 4: [Glycine cleavage system H]-N6-octanoyl-L-lysine => Dihydrolipoylprotein. [Glycine cleavage system H]-N6-octanoyl-L-lysine + [Fe-S] cluster scaffold protein carrying a [4Fe-4S]2+ cluster + 2 S-Adenosyl-L-methionine + 2 Reduced [2Fe-2S] ferredoxin + 8 H+ <=> Dihydrolipoylprotein + [Fe-S] cluster scaffold protein + 2 Hydrogen sulfide + 4 Fe2+ + 2 L-Methionine + 2 5'-Deoxyadenosine + 2 Oxidized [2Fe-2S] ferredoxin (R12424, EC 2.8.1.8). Catalysed by lipoyl synthase: Amir_1340.

[Cobalamin biosynthesis, aerobic, uroporphyrinogen III => precorrin 2 => cobyrinate a,c-diamide (module M00925, partly present)]
Step 1: Uroporphyrinogen III => Precorrin 2. Reaction R03194 (Amir_5854, Amir_6728), as in step 6 of module M00846.
Step 2: Precorrin 2 => Precorrin 3A. S-Adenosyl-L-methionine + Precorrin 2 <=> S-Adenosyl-L-homocysteine + Precorrin 3A + H+ (R03948, EC 2.1.1.130). Catalysed by precorrin-2 C20-methyltransferase / precorrin-3B C17-methyltransferase: Amir_1781.
Step 3: Precorrin 3A => Precorrin 3B. Precorrin 3A + Oxygen + NADH + H+ <=> Precorrin 3B + NAD+ + H2O (R05217, EC 1.14.13.83). Catalysed by precorrin-3B synthase: Amir_1783.
Step 4: Precorrin 3B => Precorrin 4. S-Adenosyl-L-methionine + Precorrin 3B <=> S-Adenosyl-L-homocysteine + Precorrin 4 (R05180, EC 2.1.1.131). Catalysed by precorrin-2 C20-methyltransferase / precorrin-3B C17-methyltransferase: Amir_1781; cobalt-precorrin 5A hydrolase / cobalt-factor III methyltransferase / precorrin-3B C17-methyltransferase: Amir_5856.
Step 5: Precorrin 4 => Precorrin 5. S-Adenosyl-L-methionine + Precorrin 4 <=> S-Adenosyl-L-homocysteine + Precorrin 5 (R05181, EC 2.1.1.133). Catalysed by precorrin-4/cobalt-precorrin-4 C11-methyltransferase: Amir_1779, Amir_5858.
Step 6: Precorrin 5 => Precorrin 6X. Precorrin 6X + Acetate + S-Adenosyl-L-homocysteine <=> Precorrin 5 + S-Adenosyl-L-methionine + H2O (R05219, EC 2.1.1.152). Catalysed by precorrin-6A synthase: Amir_4201.
Step 7: Precorrin 6X => Precorrin 6Y. Precorrin 6Y + NADP+ <=> Precorrin 6X + NADPH + H+ (R05150, EC 1.3.1.54). Catalysed by precorrin-6A/cobalt-precorrin-6A reductase: Amir_1780.
Step 8: Precorrin 6Y => Precorrin 8X. 2 S-Adenosyl-L-methionine + Precorrin 6Y <=> 2 S-Adenosyl-L-homocysteine + Precorrin 8X + CO2 (R05149, EC 2.1.1.132). Catalysed by precorrin-6B C5,15-methyltransferase / cobalt-precorrin-6B C5,C15-methyltransferase: Amir_1778.
Step 9: Precorrin 8X <=> Hydrogenobyrinate (R05177, EC 5.4.99.61). Catalysed by precorrin-8X/cobalt-precorrin-8 methylmutase: Amir_1782.
Step 10: Hydrogenobyrinate => Hydrogenobyrinate a,c diamide. Hydrogenobyrinate + 2 L-Glutamine + 2 ATP + 2 H2O <=> Hydrogenobyrinate a,c diamide + 2 Orthophosphate + 2 L-Glutamate + 2 ADP (R05224, EC 6.3.5.9). Catalysed by cobyrinic acid a,c-diamide synthase: Amir_5859.
Step 11: Hydrogenobyrinate a,c diamide => Cob(II)yrinate a,c diamide. Hydrogenobyrinate a,c diamide + Cobalt ion + ATP + H2O <=> Cob(II)yrinate a,c diamide + Orthophosphate + ADP + H+ (R05227, EC 6.6.1.2). Catalysed by cobaltochelatase CobN: Amir_1784.

[Cobalamin biosynthesis, anaerobic, uroporphyrinogen III => sirohydrochlorin => cobyrinate a,c-diamide (module M00924, partly present)]
Step 1: Uroporphyrinogen III => Precorrin 2. Reaction R03194 (Amir_5854, Amir_6728), as in step 6 of module M00846.
Step 2: Precorrin 2 => Sirohydrochlorin. Reaction R03947 (Amir_5854), as in step 7 of module M00846.
Step 3: Sirohydrochlorin => Cobalt-sirohydrochlorin. Reaction R05807. No gene is listed for this step.
Step 4: Cobalt-sirohydrochlorin => Cobalt-factor III. Cobalt-sirohydrochlorin + S-Adenosyl-L-methionine <=> Cobalt-factor III + S-Adenosyl-L-homocysteine (R05808, EC 2.1.1.151). Catalysed by precorrin-2 C20-methyltransferase / precorrin-3B C17-methyltransferase: Amir_1781.
Step 5: Cobalt-factor III => Cobalt-precorrin 4. S-Adenosyl-L-methionine + Cobalt-factor III + Reduced acceptor <=> S-Adenosyl-L-homocysteine + Cobalt-precorrin 4 + Acceptor (R11580, EC 2.1.1.272). Catalysed by cobalt-precorrin 5A hydrolase / cobalt-factor III methyltransferase / precorrin-3B C17-methyltransferase: Amir_5856.
Step 6: Cobalt-precorrin 4 => Cobalt-precorrin 5A. Cobalt-precorrin 4 + S-Adenosyl-L-methionine <=> Cobalt-precorrin 5A + S-Adenosyl-L-homocysteine (R05810, EC 2.1.1.271). Catalysed by precorrin-4/cobalt-precorrin-4 C11-methyltransferase: Amir_1779, Amir_5858.
Step 7: Cobalt-precorrin 5A => Cobalt-precorrin 5B. Cobalt-precorrin 5A + H2O <=> Cobalt-precorrin 5B + Acetaldehyde (R07772, EC 3.7.1.12). Catalysed by cobalt-precorrin 5A hydrolase / cobalt-factor III methyltransferase / precorrin-3B C17-methyltransferase: Amir_5856.
Step 8: Cobalt-precorrin 5B => Cobalt-precorrin 6. Reaction R07773. No gene is listed for this step.
Step 9: Cobalt-precorrin 6 => Cobalt-dihydro-precorrin 6. Cobalt-precorrin 6 + NADH + H+ <=> Cobalt-dihydro-precorrin 6 + NAD+ (R05812, EC 1.3.1.106). Catalysed by precorrin-6A/cobalt-precorrin-6A reductase: Amir_1780.
Step 10: Cobalt-dihydro-precorrin 6 => Cobalt-precorrin 7. Cobalt-dihydro-precorrin 6 + S-Adenosyl-L-methionine <=> Cobalt-precorrin 7 + S-Adenosyl-L-homocysteine + CO2 (R07774, EC 2.1.1.196). Catalysed by precorrin-6B C5,15-methyltransferase / cobalt-precorrin-6B C5,C15-methyltransferase: Amir_1778.
Step 11: Cobalt-precorrin 7 => Cobalt-precorrin 8. Cobalt-precorrin 7 + S-Adenosyl-L-methionine <=> Cobalt-precorrin 8 + S-Adenosyl-L-homocysteine (R07775, EC 2.1.1.289). Catalysed by precorrin-6B C5,15-methyltransferase / cobalt-precorrin-6B C5,C15-methyltransferase: Amir_1778.
Step 12: Cobalt-precorrin 8 <=> Cobyrinate (R05814, EC 5.4.99.60). Catalysed by precorrin-8X/cobalt-precorrin-8 methylmutase: Amir_1782.
Step 13: Cobyrinate => Cob(II)yrinate a,c diamide. Cobyrinate + 2 L-Glutamine + 2 ATP + 2 H2O <=> Cob(II)yrinate a,c diamide + 2 L-Glutamate + 2 ADP + 2 Orthophosphate (R05815, EC 6.3.5.11). Catalysed by cobyrinic acid a,c-diamide synthase: Amir_5859.

[Riboflavin biosynthesis, plants and bacteria, GTP => riboflavin/FMN/FAD (module M00125, partly present)]
Step 1: GTP => 2,5-Diamino-6-(5-phospho-D-ribosylamino)pyrimidin-4(3H)-one. GTP + 4 H2O <=> Formate + 2,5-Diamino-6-(5-phospho-D-ribosylamino)pyrimidin-4(3H)-one + 2 Orthophosphate (R00425, EC 3.5.4.25). Catalysed by GTP cyclohydrolase II: Amir_3980; 3,4-dihydroxy 2-butanone 4-phosphate synthase / GTP cyclohydrolase II: Amir_5218.
Step 2: 2,5-Diamino-6-(5-phospho-D-ribosylamino)pyrimidin-4(3H)-one => 5-Amino-6-(5'-phosphoribosylamino)uracil. 2,5-Diamino-6-(5-phospho-D-ribosylamino)pyrimidin-4(3H)-one + H2O <=> 5-Amino-6-(5'-phosphoribosylamino)uracil + Ammonia (R03459, EC 3.5.4.26). Catalysed by diaminohydroxyphosphoribosylaminopyrimidine deaminase / 5-amino-6-(5-phosphoribosylamino)uracil reductase: Amir_3982.
Step 3: 5-Amino-6-(5'-phosphoribosylamino)uracil => 5-Amino-6-(5'-phospho-D-ribitylamino)uracil. 5-Amino-6-(5'-phospho-D-ribitylamino)uracil + NADP+ <=> 5-Amino-6-(5'-phosphoribosylamino)uracil + NADPH + H+ (R03458, EC 1.1.1.193). Catalysed by diaminohydroxyphosphoribosylaminopyrimidine deaminase / 5-amino-6-(5-phosphoribosylamino)uracil reductase: Amir_3982.
Step 4: 5-Amino-6-(5'-phospho-D-ribitylamino)uracil => 5-Amino-6-(1-D-ribitylamino)uracil. Reaction R07280. No gene is listed for this step.
Step 5: New starting compound: D-Ribulose 5-phosphate => L-3,4-Dihydroxybutan-2-one 4-phosphate. D-Ribulose 5-phosphate <=> L-3,4-Dihydroxybutan-2-one 4-phosphate + Formate (R07281, EC 4.1.99.12). Catalysed by 3,4-dihydroxy 2-butanone 4-phosphate synthase / GTP cyclohydrolase II: Amir_5218.
Step 6: 5-Amino-6-(1-D-ribitylamino)uracil + L-3,4-Dihydroxybutan-2-one 4-phosphate => 6,7-Dimethyl-8-(D-ribityl)lumazine. 5-Amino-6-(1-D-ribitylamino)uracil + L-3,4-Dihydroxybutan-2-one 4-phosphate <=> 6,7-Dimethyl-8-(D-ribityl)lumazine + 2 H2O + Orthophosphate (R04457, EC 2.5.1.78). Catalysed by 6,7-dimethyl-8-ribityllumazine synthase: Amir_5217.
